Organism: Escherichia coli O113:H21
Category: Metabolite Pathway / Metabolic
Propagated by homology from SMP0001907

## Summary
PreQ0 or 7-cyano-7-carbaguanine is biosynthesized by degrading GTP. GTP first interacts with water through a GTP cyclohydrolase resulting in the release of a formate, a hydrogen ion and a 7,8-dihydroneopterin 3'-triphosphate. The latter compound then interacts with water through a 6-carboxy-5,6,7,8-tetrahydropterin synthase resulting in a acetaldehyde, triphosphate, 2 hydrogen ion and 6-carboxy-5,6,7,8-tetrahydropterin. The latter compound then reacts spontaneously with a hydrogen ion resulting in the release of a ammonium molecule and a 7-carboxy-7-deazaguanine. This compound then interacts with ATP and ammonium through 7-cyano-7-deazaguanine synthase resulting in the release of water, phosphate, ADP, hydrogen ion and a 7-cyano-7-carbaguanine. The degradation of 7-cyano-7-deazaguanine can lead to produce a preQ1 or a queuine by reacting with 3 hydrogen ions and 2 NADPH through a 7-cyano-7-deazaguanine reductase. PreQ1 then interacts with a guanine 34 in tRNA through a tRNA-guanine transglycosylase resulting in a release of a guanine and a 7-aminomethyl-7-deazaguanosine 34 in tRNA. This nucleic acid then interacts with SAM through a S-adenosylmethionine tRNA ribosyltransferase-isomerase resulting in a release of a hydrogen ion, L-methionine, adenine and an epoxyqueuosine

## References
PMID 1665332, PMID 8304099, PMID 9278503, PMID 19231875, PMID 16738553, PMID 16199558, PMID 15767583, PMID 1706703, PMID 8323579

Pathway: PreQ0 Metabolism (SMP0478356)